One subsystem of Model Exported from COBRA Toolbox (emilpaulitz/PCM), a genome-scale metabolic model of an organism or community that the file does not name: 7 reactions and 60 genes.

reaction | equation | compartment | EC | gene rule | PMID
ATP phosphohydrolase | H2O, water + Adenosine 5-triphosphate -> Adenosine 5-diphosphate + Orthophosphate + H+, proton | chloroplast | 3.6.1.5, 3.6.1.8, 3.6.1.15, 3.6.1.-, 7.1.2.2 | ATJea_1G28540 and ATJea_5G64960 | -
ATPase_h | Adenosine 5-diphosphate [chloroplast] + Orthophosphate [chloroplast] + 4 H+, proton [thylakoidLumen] <-> H2O, water [chloroplast] + Adenosine 5-triphosphate [chloroplast] + 3 H+, proton [chloroplast] | several | 3.6.3.14 | - | -
photosystem II | 2 H2O, water [chloroplast] + 4 H+, proton [chloroplast] + 4 Photon [chloroplast] + 2 Plastoquinone-9 [chloroplast] -> O2, oxygen [chloroplast] + 2 Plastoquinol-9 [chloroplast] + 4 H+, proton [thylakoidLumen] | several | 1.10.3.9 | (ATJea_1G15570 and ATJea_1G42670 and ATJea_1G60440 and ATJea_1G71190 and ATJea_2G13940 and ATJea_2G29650 and ATJea_3G30270 and ATJea_3G46360 and ATJea_4G14080 and AtCg00020 and AtCg00070 and AtCg00080 and AtCg00220 and AtCg00270 and AtCg00280 and AtCg00300 and AtCg00550 and AtCg00560 and AtCg00570 and AtCg00580 and AtCg00680 and AtCg00690 and AtCg00700 and AtCg00710) or (ATJea_1G15570 and ATJea_1G42670 and ATJea_1G60440 and ATJea_1G71190 and ATJea_2G13940 and ATJea_2G29650 and ATJea_3G30270 and ATJea_3G46360 and ATJea_4G28070 and AtCg00020 and AtCg00070 and AtCg00080 and AtCg00220 and AtCg00270 and AtCg00280 and AtCg00300 and AtCg00550 and AtCg00560 and AtCg00570 and AtCg00580 and AtCg00680 and AtCg00690 and AtCg00700 and AtCg00710) or (ATJea_1G15570 and ATJea_1G42670 and ATJea_1G60440 and ATJea_1G71190 and ATJea_2G13940 and ATJea_2G29650 and ATJea_3G30270 and ATJea_4G14080 and ATJea_5G65310 and AtCg00020 and AtCg00070 and AtCg00080 and AtCg00220 and AtCg00270 and AtCg00280 and AtCg00300 and AtCg00550 and AtCg00560 and AtCg00570 and AtCg00580 and AtCg00680 and AtCg00690 and AtCg00700 and AtCg00710) or (ATJea_1G15570 and ATJea_1G42670 and ATJea_1G60440 and ATJea_1G71190 and ATJea_2G13940 and ATJea_2G29650 and ATJea_3G30270 and ATJea_4G28070 and ATJea_5G65310 and AtCg00020 and AtCg00070 and AtCg00080 and AtCg00220 and AtCg00270 and AtCg00280 and AtCg00300 and AtCg00550 and AtCg00560 and AtCg00570 and AtCg00580 and AtCg00680 and AtCg00690 and AtCg00700 and AtCg00710) | -
Plastoquinol:oxidized-plastocyanin oxidoreductase | 2 H+, proton [chloroplast] + 2 Oxidized plastocyanin [chloroplast] + Plastoquinol-9 [chloroplast] -> 2 Reduced plastocyanin [chloroplast] + Plastoquinone-9 [chloroplast] + 4 H+, proton [thylakoidLumen] | several | 7.1.1.6 | ATJea_4G13480 | -
photosystem I | Oxidized ferredoxin + Photon + Reduced plastocyanin -> Reduced ferredoxin + Oxidized plastocyanin | chloroplast | 1.97.1.12 | (ATJea_1G12090 and ATJea_1G17210 and ATJea_1G37050 and ATJea_1G37980 and ATJea_1G47750 and ATJea_1G50290 and ATJea_2G20070 and ATJea_2G45780 and ATJea_4G19670 and ATJea_5G62710 and AtCg00340 and AtCg00350 and AtCg00510 and AtCg00630 and AtCg01060) or (ATJea_1G12090 and ATJea_1G17210 and ATJea_1G37050 and ATJea_1G37980 and ATJea_1G50290 and ATJea_2G20070 and ATJea_2G45780 and ATJea_3G25290 and ATJea_4G19670 and ATJea_5G62710 and AtCg00340 and AtCg00350 and AtCg00510 and AtCg00630 and AtCg01060) or (ATJea_1G12090 and ATJea_1G17210 and ATJea_1G37050 and ATJea_1G37980 and ATJea_1G47750 and ATJea_1G50290 and ATJea_2G45780 and ATJea_4G19670 and ATJea_4G35750 and ATJea_5G62710 and AtCg00340 and AtCg00350 and AtCg00510 and AtCg00630 and AtCg01060) or (ATJea_1G17210 and ATJea_1G37050 and ATJea_1G37980 and ATJea_1G47750 and ATJea_1G50290 and ATJea_2G20070 and ATJea_2G45780 and ATJea_4G12960 and ATJea_4G19670 and ATJea_5G62710 and AtCg00340 and AtCg00350 and AtCg00510 and AtCg00630 and AtCg01060) or (ATJea_1G12090 and ATJea_1G17210 and ATJea_1G37050 and ATJea_1G37980 and ATJea_1G50290 and ATJea_2G45780 and ATJea_3G25290 and ATJea_4G19670 and ATJea_4G35750 and ATJea_5G62710 and AtCg00340 and AtCg00350 and AtCg00510 and AtCg00630 and AtCg01060) or (ATJea_1G17210 and ATJea_1G37050 and ATJea_1G37980 and ATJea_1G50290 and ATJea_2G20070 and ATJea_2G45780 and ATJea_3G25290 and ATJea_4G12960 and ATJea_4G19670 and ATJea_5G62710 and AtCg00340 and AtCg00350 and AtCg00510 and AtCg00630 and AtCg01060) or (ATJea_1G17210 and ATJea_1G37050 and ATJea_1G37980 and ATJea_1G47750 and ATJea_1G50290 and ATJea_2G45780 and ATJea_4G12960 and ATJea_4G19670 and ATJea_4G35750 and ATJea_5G62710 and AtCg00340 and AtCg00350 and AtCg00510 and AtCg00630 and AtCg01060) or (ATJea_1G17210 and ATJea_1G37050 and ATJea_1G37980 and ATJea_1G50290 and ATJea_2G45780 and ATJea_3G25290 and ATJea_4G12960 and ATJea_4G19670 and ATJea_4G35750 and ATJea_5G62710 and AtCg00340 and AtCg00350 and AtCg00510 and AtCg00630 and AtCg01060) | -
Ferredoxin:NADP+ oxidoreductase | NADP+ + H+, proton + 2 Reduced ferredoxin <-> NADPH + 2 Oxidized ferredoxin | chloroplast | 1.18.1.2 | ATJea_1G28540 and ATJea_5G64960 | -
ferredoxin---quinone oxidoreductase (H+-translocating); NDH-1L complex; 7.1.1.10 | 6 H+, proton [chloroplast] + 2 Reduced ferredoxin [chloroplast] + Plastoquinone-9 [chloroplast] -> 2 Oxidized ferredoxin [chloroplast] + Plastoquinol-9 [chloroplast] + 4 H+, proton [thylakoidLumen] | several | 7.1.1.- | ATJea_1G22950 or ATJea_1G24780 or ATJea_1G27400 or ATJea_1G63330 or ATJea_1G67210 or ATJea_2G38350 or ATJea_3G10500 or ATJea_3G25410 or ATJea_4G44840 or ATJea_4G46580 or ATJea_5G21040 or ATJea_5G43090 or ATJea_5G57000 | -

Genes: ATJea_1G28540, ATJea_5G64960, ATJea_4G13480, ATJea_1G12090, ATJea_1G17210, ATJea_1G37050, ATJea_1G37980, ATJea_1G47750, ATJea_1G50290, ATJea_2G20070, ATJea_2G45780, ATJea_4G19670, ATJea_5G62710, AtCg00340, AtCg00350, AtCg00510, AtCg00630, AtCg01060, ATJea_3G25290, ATJea_4G35750, ATJea_4G12960, ATJea_1G15570, ATJea_1G42670, ATJea_1G60440, ATJea_1G71190, ATJea_2G13940, ATJea_2G29650, ATJea_3G30270, ATJea_3G46360, ATJea_4G14080, AtCg00020, AtCg00070, AtCg00080, AtCg00220, AtCg00270, AtCg00280, AtCg00300, AtCg00550, AtCg00560, AtCg00570, AtCg00580, AtCg00680, AtCg00690, AtCg00700, AtCg00710, ATJea_4G28070, ATJea_5G65310, ATJea_1G22950, ATJea_1G24780, ATJea_1G27400, ATJea_1G63330, ATJea_1G67210, ATJea_2G38350, ATJea_3G10500, ATJea_3G25410, ATJea_4G44840, ATJea_4G46580, ATJea_5G21040, ATJea_5G43090, ATJea_5G57000

Subsystem: Lightreactions